One subsystem of ModelinRefCondition_4adcho_c (bgoli/cbmpy-dev), a genome-scale metabolic model of an organism or community that the file does not name: 6 reactions.
The model file names no subsystems; reactions are grouped by the subsystem or pathway that their identifiers have in BiGG, VMH, KEGG or MetaCyc, so a group may be only a fragment of its pathway.

1. alanine racemase, EC 5.1.1.1
   L-Alanine <-> D-Alanine  (cytosol)

2. aspartate-semialdehyde dehydrogenase, irreversible
   H+ + NADPH + 4-Phospho-L-aspartate -> NADP+ + Phosphate + L-Aspartate 4-semialdehyde  (cytosol)

3. L-asparaginase, EC 3.5.1.1, 3.5.1.38, 3.5.5.4
   H2O + L-Asparagine -> L-Aspartate + Ammonium  (cytosol)

4. aspartate transaminase, EC 2.6.1.1
   2-Oxoglutarate + L-Aspartate <-> L-Glutamate + Oxaloacetate  (cytosol)

5. L-aspartate oxidase, EC 1.4.3.16, 1.4.3.2
   L-Aspartate + H2O + O2 -> Ammonium + Oxaloacetate + Hydrogen peroxide  (cytosol)

6. asparagine synthase (glutamine-hydrolysing), EC 6.3.5.4
   ATP + H2O + L-Glutamine + L-Aspartate -> H+ + Diphosphate + L-Glutamate + AMP + L-Asparagine  (cytosol)

Subsystem: Alanine and Aspartate Metabolism